One subsystem of 673.18 (emmamglass/ProbioticsAndWomensHealth), a genome-scale metabolic model of Grimontia hollisae: 7 reactions and 8 genes.
The model file names no subsystems; reactions are grouped by the subsystem or pathway that their identifiers have in BiGG, VMH, KEGG or MetaCyc, so a group may be only a fragment of its pathway.
Gene identifiers with a prefix, such as gho:AL542_13715, appear to be sequence matches in KEGG and can belong to other species.

1. Acetyl-Coa:Phosphate Acetyltransferase, EC 2.3.1.8
   Phosphate + Acetyl-CoA ⇌ Acetylphosphate + CoA  (cytosol)
   Genes: gho:AL542_13715

2. Acetate Kinase (Ec:2.7.2.1), EC 2.7.2.15
   ATP + Acetate ⇌ ADP + Acetylphosphate  (cytosol)
   Genes: achr:C2U31_11105 or gho:AL542_01175 or gho:AL542_13720

3. 3-Sulfino-L-alanine carboxy-lyase, EC 4.1.1.15, 4.1.1.29
   3-Sulfinoalanine + H+ → Hypotaurine + CO2  (cytosol)
   Genes: pspi:PS2015_1026

4. 3-Sulfo-L-Alanine Carboxy-Lyase (Taurine-Forming), EC 4.1.1.-, 4.1.1.15, 4.1.1.29
   L-Cysteate + H+ → CO2 + Taurine  (cytosol)
   Genes: pspi:PS2015_1026

5. (5-L-Glutamyl)-Peptide:Taurine 5-Glutamyltransferase, EC 2.3.2.2
   Taurine + (5-L-Glutamyl)-peptide ⇌ 5-Glutamyl-taurine + Peptide  (cytosol)
   Genes: gho:AL542_10150

6. Taurine:ferricytochrome-c oxidoreductase (deaminating), EC 1.4.2.-
   H2O + 2 Cytochrome c3+ + Taurine ⇌ Sulfoacetaldehyde + NH3 + 2 H+ + 2 Cytochrome c2+  (cytosol)
   Genes: bxe:Bxe_B0684

7. Acetyl-Phosphate:Sulfite S-Acetyltransferase (Acyl-Phosphate, EC 2.3.3.15
   Phosphate + Sulfoacetaldehyde → Sulfite + Acetylphosphate  (cytosol)
   Genes: gho:AL542_01490

Subsystem: Taurine and hypotaurine metabolism